One subsystem of bin34.mdl (vicru93/Community-scale-metabolic-modelling-in-AD), a genome-scale metabolic model of an organism or community that the file does not name: 5 reactions and 4 genes.
The model file names no subsystems; reactions are grouped by the subsystem or pathway that their identifiers have in BiGG, VMH, KEGG or MetaCyc, so a group may be only a fragment of its pathway.

1. acetyl-CoA:L-serine O-acetyltransferase, EC 2.3.1.30
   Acetyl-CoA + L-Serine → CoA + O-Acetyl-L-serine  (cytosol)
   Genes: bin34.fa_assembly.RAST.CDS.797_mRNA and bin34.fa_assembly.RAST.CDS.797

2. O3-acetyl-L-serine:hydrogen-sulfide 2-amino-2-carboxyethyltransferase, EC 2.5.1.65, 2.5.1.47
   H2S + O-Acetyl-L-serine → Acetate + L-Cysteine  (cytosol)

3. ATP:L-methionine S-adenosyltransferase, EC 2.5.1.6
   H2O + ATP + L-Methionine → Phosphate + PPi + S-Adenosyl-L-methionine + H+  (cytosol)
   Genes: bin34.fa_assembly.RAST.CDS.918_mRNA and bin34.fa_assembly.RAST.CDS.918

4. S-adenosyl-L-methionine methylthioadenosine-lyase (1-aminocyclopropane-1-carboxylate-forming), EC 4.4.1.14
   H+ + 5-Methylthioadenosine + 1-Aminocyclopropane-1-carboxylate → S-Adenosyl-L-methionine  (cytosol)

5. 5-Methyltetrahydropteroyltri-L-glutamate:L-homocysteine S-methyltransferase, EC 2.1.1.14
   L-Methionine + Tetrahydropteroyltri-L-glutamate → Homocysteine + 5-Methyltetrahydropteroyltri-L-glutamate  (cytosol)

Genes: bin34.fa_assembly.RAST.CDS.797_mRNA, bin34.fa_assembly.RAST.CDS.797, bin34.fa_assembly.RAST.CDS.918_mRNA, bin34.fa_assembly.RAST.CDS.918

Subsystem: Cysteine and methionine metabolism